D-Glutamine and D-glutamate metabolism in Dechloromonas aromatica (strain RCB)
Subsystem of Path2Models BMID000000141399, a genome-scale metabolic model of Dechloromonas aromatica (strain RCB). It holds 6 reactions and 17 genes.
The model assigns no subsystems; reactions are grouped by the KEGG pathway of their KEGG reaction, so a group may be only a fragment of its pathway. Arrows are two-way because the pipeline did not curate directions.

1. UDP-N-acetylmuramoyl-L-alanine:D-glutamate ligase(ADP-forming), EC 6.3.2.9
   H(+) + ADP + phosphate + UDP-N-acetylmuramoyl-L-alanyl-D-glutamate(4-) <=> UDP-N-acetylmuramoyl-L-alaninate(3-) + ATP + D-glutamate  (intracellular)
   Genes: Daro_3500 or MetaCyc_GI5B_3575_MONOMER

2. glutamate racemase, EC 5.1.1.3
   L-glutamate <=> D-glutamate  (intracellular)
   Genes: Daro_3114 or MetaCyc_GI5B_3187_MONOMER

3. UDP-N-acetylmuramate:L-alanine ligase (ADP-forming), EC 6.3.2.8
   H(+) + UDP-N-acetylmuramoyl-L-alaninate(3-) + ADP + phosphate <=> ATP + L-alanine zwitterion + UDP-N-acetyl-alpha-D-muramate  (intracellular)
   Genes: Daro_3497 or MetaCyc_GI5B_3572_MONOMER

4. L-Glutamine amidohydrolase, EC 1.4.1.13, 1.4.7.1, 3.5.1.2, 3.5.1.38, 4.3.3.6, 6.3.5.4, 6.3.5.5
   H2O + L-glutamine zwitterion <=> NH4(+) + L-glutamate  (intracellular)
   Genes: Daro_0077 or Daro_3763 or MetaCyc_GI5B_972_MONOMER or MetaCyc_GI5B_1318_MONOMER or MetaCyc_GI5B_2471_MONOMER or MetaCyc_GI5B_973_MONOMER or MetaCyc_GI5B_2491_MONOMER

5. L-glutamate:NAD+ oxidoreductase (deaminating), EC 1.4.1.2, 1.4.1.3, 1.4.1.4
   H2O + NAD(+) + L-glutamate <=> H(+) + NADH(2-) + NH4(+) + 2-oxoglutarate  (intracellular)
   Genes: Daro_2721 or Daro_0217 or Daro_0218

6. L-Glutamate:NADP+ oxidoreductase (deaminating), EC 1.4.1.13, 1.4.1.2, 1.4.1.3, 1.4.1.4
   H2O + NADP(+) + L-glutamate <=> H(+) + NH4(+) + 2-oxoglutarate + NADPH  (intracellular)
   Genes: Daro_2721 or Daro_0217 or Daro_0218 or MetaCyc_GI5B_2790_MONOMER

Genes: Daro_2721, Daro_0217, Daro_0218, MetaCyc_GI5B_2790_MONOMER, Daro_3497, MetaCyc_GI5B_3572_MONOMER, Daro_3500, MetaCyc_GI5B_3575_MONOMER, Daro_3114, MetaCyc_GI5B_3187_MONOMER, Daro_0077, Daro_3763, MetaCyc_GI5B_972_MONOMER, MetaCyc_GI5B_1318_MONOMER, MetaCyc_GI5B_2471_MONOMER, MetaCyc_GI5B_973_MONOMER, MetaCyc_GI5B_2491_MONOMER